Pathway: Galactose metabolism - Pseudonocardia sp. AL041005-10
KEGG pathway psea00052
Organism: Pseudonocardia sp. AL041005-10 (Prokaryotes > Bacteria > Actinomycetota > Pseudonocardia)
Projected from a reference pathway through KEGG orthologs, so not all of it need apply to this organism.
Class: Metabolism > Carbohydrate metabolism

UDP-Galf biosynthesis, UDP-Glc => UDP-Galf (module M01004, complete in this genome)
1. UDP-glucose <=> UDP-alpha-D-galactose (R00291, EC 5.1.3.2). Catalysed by UDP-glucose 4-epimerase: WY02_14055, WY02_13205, WY02_16940, WY02_06200.
2. UDP-alpha-D-galactose <=> UDP-alpha-D-galactofuranose (R00505, EC 5.4.99.9). Catalysed by UDP-galactopyranose mutase: WY02_17085.

Galactose degradation, Leloir pathway, galactose => alpha-D-glucose-1P (module M00632, partly present)
1. D-Galactose <=> alpha-D-Galactose (R10619, EC 5.1.3.3). Catalysed by aldose 1-epimerase: WY02_01595.
2. alpha-D-Galactose => alpha-D-Galactose 1-phosphate. ATP + alpha-D-Galactose <=> ADP + alpha-D-Galactose 1-phosphate (R01092, EC 2.7.1.6). Catalysed by galactokinase: WY02_01545.
3. alpha-D-Galactose 1-phosphate + UDP-glucose <=> UDP-alpha-D-galactose + D-Glucose 1-phosphate. Reaction R00955. No gene is listed for this step.
4. UDP-alpha-D-galactose <=> UDP-glucose. Reaction R00291 (WY02_14055, WY02_13205, WY02_16940, WY02_06200), as in step 1 of module M01004.

Further reactions
* D-Tagatose 6-phosphate <=> D-Tagatose 1,6-bisphosphate. D-Tagatose 6-phosphate + ATP <=> D-Tagatose 1,6-bisphosphate + ADP (R03236, EC 2.7.1.11). Catalysed by 6-phosphofructokinase 1: WY02_14600.
* D-Tagatose 6-phosphate <=> D-Tagatose 1,6-bisphosphate. CTP + D-Tagatose 6-phosphate <=> CDP + D-Tagatose 1,6-bisphosphate (R03237, EC 2.7.1.11). Catalysed by 6-phosphofructokinase 1: WY02_14600.
* D-Tagatose 6-phosphate <=> D-Tagatose 1,6-bisphosphate. UTP + D-Tagatose 6-phosphate <=> UDP + D-Tagatose 1,6-bisphosphate (R03238, EC 2.7.1.11). Catalysed by 6-phosphofructokinase 1: WY02_14600.
* D-Tagatose 6-phosphate <=> D-Tagatose 1,6-bisphosphate. ITP + D-Tagatose 6-phosphate <=> IDP + D-Tagatose 1,6-bisphosphate (R03239, EC 2.7.1.11). Catalysed by 6-phosphofructokinase 1: WY02_14600.
* alpha-D-Glucose <=> alpha-D-Glucose 6-phosphate. ATP + alpha-D-Glucose <=> ADP + alpha-D-Glucose 6-phosphate (R01786, EC 2.7.1.2). Catalysed by glucokinase: WY02_26065, WY02_06720.
* Galactan => D-Galactose. Galactan + H2O <=> D-Galactose + Galactan (R01105, EC 3.2.1.23). Catalysed by beta-galactosidase: WY02_14725.
* Sucrose => D-Glucose + D-Fructose. Sucrose + H2O <=> D-Fructose + D-Glucose (R00801, EC 3.2.1.20). Catalysed by alpha-glucosidase: WY02_22185.

Modules complete in this genome
* UDP-Galf biosynthesis, UDP-Glc => UDP-Galf (M01004)
